A KEGG organism pathway
Organism: Saccharolobus sp. E5-1-F (Prokaryotes > Archaea > Thermoproteota > Saccharolobus)
Genes are placed on KEGG's reference pathway by orthology. The organism may not use every step.

## Reaction sequence 1
Step 1: D-Gluconic acid => 2-Dehydro-3-deoxy-D-gluconate. D-Gluconic acid <=> 2-Dehydro-3-deoxy-D-gluconate + H2O (R01538, EC 4.2.1.140). Catalysed by gluconate/galactonate dehydratase: GFS03_11775, GFS03_00750.
Step 2: 2-Dehydro-3-deoxy-D-gluconate => 2-Dehydro-3-deoxy-6-phospho-D-gluconate. ATP + 2-Dehydro-3-deoxy-D-gluconate <=> ADP + 2-Dehydro-3-deoxy-6-phospho-D-gluconate (R01541, EC 2.7.1.178). Catalysed by 2-dehydro-3-deoxyglucono/galactono-kinase: GFS03_11785.
Step 3: 2-Dehydro-3-deoxy-6-phospho-D-gluconate <=> D-Glyceraldehyde 3-phosphate + Pyruvate (R05605, EC 4.1.2.55). Catalysed by 2-dehydro-3-deoxy-phosphogluconate/2-dehydro-3-deoxy-6-phosphogalactonate aldolase: GFS03_11780.
Step 4: New starting compound: D-Galactonate => 2-Dehydro-3-deoxy-D-galactonate. D-Galactonate <=> 2-Dehydro-3-deoxy-D-galactonate + H2O (R03033, EC 4.2.1.140). Catalysed by gluconate/galactonate dehydratase: GFS03_11775, GFS03_00750.
Step 5: 2-Dehydro-3-deoxy-D-galactonate => 2-Dehydro-3-deoxy-6-phospho-D-galactonate. ATP + 2-Dehydro-3-deoxy-D-galactonate <=> ADP + 2-Dehydro-3-deoxy-6-phospho-D-galactonate (R03387, EC 2.7.1.178). Catalysed by 2-dehydro-3-deoxyglucono/galactono-kinase: GFS03_11785.
Step 6: 2-Dehydro-3-deoxy-6-phospho-D-galactonate => D-Glyceraldehyde 3-phosphate. 2-Dehydro-3-deoxy-6-phospho-D-galactonate <=> Pyruvate + D-Glyceraldehyde 3-phosphate (R01064, EC 4.1.2.55). Catalysed by 2-dehydro-3-deoxy-phosphogluconate/2-dehydro-3-deoxy-6-phosphogalactonate aldolase: GFS03_11780.
Step 7: D-Glyceraldehyde 3-phosphate => 3-Phospho-D-glycerate. D-Glyceraldehyde 3-phosphate + NADP+ + H2O <=> 3-Phospho-D-glycerate + NADPH + H+ (R01058, EC 1.2.1.90). Catalysed by glyceraldehyde-3-phosphate dehydrogenase [NAD(P)+]: GFS03_11790. Alternatively: D-Glyceraldehyde 3-phosphate + NAD+ + H2O <=> 3-Phospho-D-glycerate + NADH + H+ (R10860, EC 1.2.1.90). Catalysed by glyceraldehyde-3-phosphate dehydrogenase [NAD(P)+]: GFS03_11790.

## Reaction sequence 2
Step 1: D-Gluconic acid => 2-Dehydro-3-deoxy-D-gluconate. Reaction R01538 (GFS03_11775, GFS03_00750), as in step 1 of reaction sequence 1.
Step 2: 2-Dehydro-3-deoxy-D-gluconate <=> D-Glyceraldehyde + Pyruvate (R08570, EC 4.1.2.55). Catalysed by 2-dehydro-3-deoxy-phosphogluconate/2-dehydro-3-deoxy-6-phosphogalactonate aldolase: GFS03_11780.
Step 3: New starting compound: D-Galactonate => 2-Dehydro-3-deoxy-D-galactonate. Reaction R03033 (GFS03_11775, GFS03_00750), as in step 4 of reaction sequence 1.
Step 4: 2-Dehydro-3-deoxy-D-galactonate => D-Glyceraldehyde + Pyruvate. 2-Dehydro-3-deoxy-D-galactonate <=> Pyruvate + D-Glyceraldehyde (R10616, EC 4.1.2.55). Catalysed by 2-dehydro-3-deoxy-phosphogluconate/2-dehydro-3-deoxy-6-phosphogalactonate aldolase: GFS03_11780.
Step 5: D-Glyceraldehyde => D-Glycerate. D-Glyceraldehyde + H2O + Acceptor <=> D-Glycerate + Reduced acceptor (R10324, EC 1.2.99.8). Catalysed by glyceraldehyde dehydrogenase large subunit: GFS03_00865; glyceraldehyde dehydrogenase medium subunit: GFS03_00875; glyceraldehyde dehydrogenase small subunit: GFS03_00870.

## Reaction sequence 3
Step 1: D-Fructose 6-phosphate <=> D-arabino-Hex-3-ulose 6-phosphate. D-arabino-Hex-3-ulose 6-phosphate <=> D-Fructose 6-phosphate (R05339, EC 5.3.1.27). Catalysed by 6-phospho-3-hexuloisomerase: hxlB (GFS03_10880).
Step 2: D-arabino-Hex-3-ulose 6-phosphate <=> D-Ribulose 5-phosphate. D-Ribulose 5-phosphate + Formaldehyde <=> D-arabino-Hex-3-ulose 6-phosphate (R05338, EC 4.1.2.43). Catalysed by 3-hexulose-6-phosphate synthase: GFS03_10600.
Step 3: D-Ribulose 5-phosphate <=> D-Ribose 5-phosphate. D-Ribose 5-phosphate <=> D-Ribulose 5-phosphate (R01056, EC 5.3.1.6). Catalysed by ribose 5-phosphate isomerase A: rpiA (GFS03_06995).

## Reaction sequence 4 (genes listed for only part of it)
Step 1: D-Fructose 6-phosphate + D-Glyceraldehyde 3-phosphate <=> D-Erythrose 4-phosphate + D-Xylulose 5-phosphate (R01067, EC 2.2.1.1). Catalysed by transketolase: GFS03_10080, GFS03_10085.
Step 2: D-Erythrose 4-phosphate + D-Fructose 6-phosphate <=> Sedoheptulose 7-phosphate + D-Glyceraldehyde 3-phosphate. Reaction R08575. No gene is listed for this step.
Step 3: Sedoheptulose 7-phosphate + D-Glyceraldehyde 3-phosphate <=> D-Ribose 5-phosphate + D-Xylulose 5-phosphate (R01641, EC 2.2.1.1). Catalysed by transketolase: GFS03_10080, GFS03_10085.
Step 4: D-Xylulose 5-phosphate <=> D-Ribulose 5-phosphate. Reaction R01529. No gene is listed for this step.
Step 5: D-Ribulose 5-phosphate <=> D-Ribose 5-phosphate. Reaction R01056 (rpiA), as in step 3 of reaction sequence 3.

## Further reactions
  D-Fructose 6-phosphate <=> alpha-D-Glucose 6-phosphate. alpha-D-Glucose 6-phosphate <=> D-Fructose 6-phosphate (R13199, EC 5.3.1.9). Catalysed by glucose/mannose-6-phosphate isomerase: GFS03_02005.
  alpha-D-Glucose 6-phosphate <=> beta-D-Glucose 6-phosphate (R02739, EC 5.3.1.9). Catalysed by glucose/mannose-6-phosphate isomerase: GFS03_02005.
  D-Fructose 1,6-bisphosphate <=> D-Glyceraldehyde 3-phosphate. D-Fructose 1,6-bisphosphate <=> Glycerone phosphate + D-Glyceraldehyde 3-phosphate (R01068, EC 4.1.2.13). Catalysed by fructose 1,6-bisphosphate aldolase/phosphatase: GFS03_10160; fructose-bisphosphate aldolase, class I: GFS03_11655.
  D-Ribose 5-phosphate <=> 5-Phospho-alpha-D-ribose 1-diphosphate. ATP + D-Ribose 5-phosphate <=> AMP + 5-Phospho-alpha-D-ribose 1-diphosphate (R01049, EC 2.7.6.1). Catalysed by ribose-phosphate pyrophosphokinase: prs (GFS03_06705).
  D-Fructose 1,6-bisphosphate => D-Fructose 6-phosphate. D-Fructose 1,6-bisphosphate + H2O <=> D-Fructose 6-phosphate + Orthophosphate (R00762, EC 3.1.3.11). Catalysed by fructose 1,6-bisphosphate aldolase/phosphatase: GFS03_10160.
  alpha-D-Glucose 6-phosphate <=> beta-D-Fructose 6-phosphate (R02740, EC 5.3.1.9). Catalysed by glucose/mannose-6-phosphate isomerase: GFS03_02005.
  D-Glycerate => 2-Phospho-D-glycerate. D-Glycerate + ATP <=> 2-Phospho-D-glycerate + ADP (R08572, EC 2.7.1.165). Catalysed by glycerate 2-kinase: GFS03_08425.
  D-Ribose <=> D-Ribose 5-phosphate. ATP + D-Ribose <=> ADP + D-Ribose 5-phosphate (R01051, EC 2.7.1.15). Catalysed by ribokinase: rbsK (GFS03_11530), GFS03_02735.
  alpha-D-Ribose 1-phosphate <=> D-Ribose 5-phosphate (R01057, EC 5.4.2.2). Catalysed by phosphomannomutase / phosphoglucomutase: glmM (GFS03_10580).
  beta-D-Glucose <=> D-Glucono-1,5-lactone. beta-D-Glucose + NAD+ <=> D-Glucono-1,5-lactone + NADH + H+ (R01520, EC 1.1.1.47). Catalysed by glucose 1-dehydrogenase: GFS03_00755.
  beta-D-Glucose <=> D-Glucono-1,5-lactone. beta-D-Glucose + NADP+ <=> D-Glucono-1,5-lactone + NADPH + H+ (R01521, EC 1.1.1.47). Catalysed by glucose 1-dehydrogenase: GFS03_00755.
  Deoxyribose <=> 2-Deoxy-D-ribose 5-phosphate. 2-Deoxy-D-ribose 5-phosphate + ADP <=> Deoxyribose + ATP (R02750, EC 2.7.1.15). Catalysed by ribokinase: rbsK, GFS03_02735.
  D-Glucose => D-Glucono-1,5-lactone. D-Glucose + NADP+ <=> D-Glucono-1,5-lactone + NADPH + H+ (R07147, EC 1.1.1.359). Catalysed by aldose 1-dehydrogenase [NAD(P)+]: GFS03_11745, GFS03_12475, GFS03_12660.

This pathway is Pentose phosphate pathway - Saccharolobus sp. E5-1-F.
KEGG pathway sule00030
Class: Metabolism > Carbohydrate metabolism

The pentose phosphate pathway is a process of glucose turnover that produces NADPH as reducing equivalents and pentoses as essential parts of nucleotides. There are two different phases in the pathway. One is irreversible oxidative phase in which glucose-6P is converted to ribulose-5P by oxidative decarboxylation, and NADPH is generated. The other is reversible non-oxidative phase in which phosphorylated sugars are interconverted to generate xylulose-5P, ribulose-5P, and ribose-5P. Phosphoribosyl pyrophosphate (PRPP) formed from ribose-5P is an activated compound used in the biosynthesis of histidine and purine/pyrimidine nucleotides. This pathway map also shows the Entner-Doudoroff pathway where 6-P-gluconate is dehydrated and then cleaved into pyruvate and glyceraldehyde-3P.

## Modules complete in this genome
  Non-phosphorylative Entner-Doudoroff pathway, gluconate/galactonate => glycerate (M00309)
  PRPP biosynthesis, ribose-5P => PRPP (M00005)
  Semi-phosphorylative Entner-Doudoroff pathway, gluconate/galactonate => glycerate-3P (M00633)
  Pentose phosphate pathway, archaea, fructose-6P => ribose-5P (M00580)
